Terpenoid Biosynthesis in Synechococcus elongatus PCC 7942 = FACHB-805
Subsystem of iMS837_ALA_glucose (SBGlab/GEM-Synechococcus-elongatus-PCC-7942-iMS837), a genome-scale metabolic model of Synechococcus elongatus PCC 7942 = FACHB-805. It holds 3 reactions and 4 genes.
The model file names no subsystems; reactions are grouped by the subsystem or pathway that their identifiers have in BiGG, VMH, KEGG or MetaCyc, so a group may be only a fragment of its pathway.

1. Geranylgeranyl diphosphate reductase (GGDPR), EC 1.3.1.83
   3 H+ + 3 NADPH + Geranylgeranyl diphosphate -> Phytyl diphosphate + 3 NADP+  (cytosol)
   Genes: Synpcc7942_0385 or Synpcc7942_0508

2. 2-C-methyl-D-erythritol 2,4 cyclodiphosphate dehydratase (ferredoxin utilizing) (MECDPDHf)
   H+ + 2-C-Methyl-D-erythritol 2,4-cyclodiphosphate + 2 Reduced ferredoxin -> H2O + 1-Hydroxy-2-methyl-2-butenyl 4-diphosphate + 2 Oxidized ferredoxin  (cytosol)
   Genes: Synpcc7942_0713

3. Nonaprenyl-diphosphate synthase (gyeranyl-diphosphate specific) (NPDPS)
   Geranyl diphosphate + 7 Isopentenyl diphosphate -> all-trans-Nonaprenyl diphosphate + 7 Diphosphate  (cytosol)
   Genes: Synpcc7942_2362